Arginine and Proline Metabolism in an organism or community that the file does not name
Subsystem of Pan_Lac_Representatives-bigg2-Ila (Chrats-Melkonian/mi_cheese), a genome-scale metabolic model of an organism or community that the file does not name. It holds 5 reactions and 5 genes.

- N2-Acetyl-L-ornithine + H2O -> L Ornithine + Acetate in the cytosol. Acetylornithine deacetylase (EC 3.5.1.14, 3.5.1.16), encoded by OG2266_CHCC5614_01999.
- Carbamoyl phosphate + L Ornithine <-> L-Citrulline + H+ + Phosphate in the cytosol. Ornithine carbamoyltransferase (EC 2.1.3.3), encoded by OG16_CHCC11563_00196 or unknown gene.
- H2O + 5-Methylthioadenosine -> Adenine + 5-Methylthio-D-ribose in the cytosol. Methylthioadenosine nucleosidase (EC 3.2.2.16, 3.2.2.9), encoded by OG772_CHCC3053_05162.
- L-Arginine + ATP + TRNA(Arg) -> Diphosphate + L-Arginyl-tRNA(Arg) + H+ + AMP in the cytosol. Arginyl tRNA synthetase, encoded by OG148_CHCC12076_02267.
- CO2 + Ammonium + ATP <-> Carbamoyl phosphate + ADP + 2 H+ in the cytosol. Carbamate kinase (EC 2.7.2.2), encoded by unknown gene or OG28_NP_267852.1.